Klebsiella_variicola_Metacyc (JunGeng/Microbiota-D3): acetylene degradation
Organism: Klebsiella variicola
4 reactions and 14 genes.

reaction | equation | compartment | EC | gene rule | PMID
alcohol dehydrogenase;ethanol dehydrogenase;NAD-dependent alcohol dehydrogenase;ethanol:NAD+ oxidoreductase | ethanol + NAD+ ⇌ acetaldehyde + NADH + H+ | system | 1.1.1.1 | WP_002906221.1 or WP_008804411.1 or WP_023297000.1 | -
acetaldehyde dehydrogenase (acylating);acetaldehyde dehydrogenase (acetylating);acylating aldehyde dehydrogenase | acetaldehyde + CoA + NAD+ ⇌ acetyl-CoA + NADH + H+ | system | 1.2.1.10 | WP_008804411.1 or WP_016161620.1 or WP_023297000.1 or WP_039103795.1 | -
phosphate acetyltransferase;phosphotransacetylase | acetyl-CoA + phosphate ⇌ acetyl phosphate + CoA | system | 2.3.1.8 | WP_008806307.1 or WP_012967509.1 or WP_023296997.1 or WP_040968770.1 | -
acetate kinase | acetate + ATP ⇌ acetyl phosphate + ADP | system | 2.7.2.1 | WP_008803940.1 or WP_012541255.1 or WP_022065721.1 or WP_040968771.1 or WP_040968772.1 | -

Genes: WP_002906221.1, WP_008804411.1, WP_023297000.1, WP_008803940.1, WP_012541255.1, WP_022065721.1, WP_040968771.1, WP_040968772.1, WP_016161620.1, WP_039103795.1, WP_008806307.1, WP_012967509.1, WP_023296997.1, WP_040968770.1